Glyoxylate and dicarboxylate metabolism in Staphylococcus aureus M0210
Subsystem of AGORA2 Staphylococcus aureus M0210, a genome-scale metabolic model of Staphylococcus aureus M0210, version 2.01. It holds 7 reactions and 9 genes.

reaction | equation | compartment | EC | gene rule | PMID
Formate Dehydrogenase | Formate + NAD+ => CO2 + NADH | cytosol | 1.2.1.2 | B954_RS10265 or B954_RS13045 or B954_RS10125 | -
Glycoaldehyde:CO2 ligase | CO2 + glycolaldehyde => H+ + 3-hydroxypyruvate | cytosol | 4.1.1.40 | - | -
glu-L[c]:ferredoxin oxidoreductase (transaminating) | Oxidized ferredoxin + 2 L-glutamate <=> 2-Oxoglutarate + Reduced ferredoxin + L-glutamine | cytosol | 1.4.7.1 | B954_RS11005 | -
Glyoxylate Oxidase | glyoxylate + H2O + NAD+ => 2 H+ + NADH + oxalate(2-) | cytosol | - | B954_RS09360 or B954_RS08455 | -
Glycolate dehydrogenase (NAD) | glyoxylate + H+ + NADH => glycolate + NAD+ | cytosol | 1.1.1.26 | (B954_RS10240 or B954_RS16260) and (B954_RS16260 or B954_RS10240) | -
Glycolate Dehydrogenase (NADP) | glyoxylate + H+ + NADPH => glycolate + NADP+ | cytosol | 1.1.1.79 | (B954_RS10240 or B954_RS16260) and (B954_RS16260 or B954_RS10240) | -
Phosphoglycolate Phosphatase | 2-phosphonatoglycolate(3-) + H2O => glycolate + phosphate | cytosol | 3.1.3.18 | B954_RS10320 | -

Genes: B954_RS10265, B954_RS13045, B954_RS10125, B954_RS11005, B954_RS09360, B954_RS08455, B954_RS10240, B954_RS16260, B954_RS10320